Energy Production and Conversion in an organism or community that the file does not name
Subsystem of SRR9206127.asm1 (Gibbons-Lab/2021_microbiome_course_data), a genome-scale metabolic model of an organism or community that the file does not name. It holds 3 reactions and 3 genes.
The model file names no subsystems; reactions are grouped by the subsystem or pathway that their identifiers have in BiGG, VMH, KEGG or MetaCyc, so a group may be only a fragment of its pathway.

reaction | equation | compartment | EC | gene rule | PMID
ACS_1: Acetyl-CoA synthetase | Acetate + ATP + CoA -> Acetyl-CoA + AMP + Diphosphate | cytosol | - | k141_1_140 | -
PFK_4: Phosphofructokinase (s7p) | ATP + Sedoheptulose 7-phosphate -> ADP + Sedoheptulose 1,7-bisphosphate + H+ | cytosol | - | k141_1_85 | -
SUCD2: Succinate dehydrogenase dehydrogenase (menaquinone 8 as acceptor) | FAD + 2 H+ + Menaquinone 7 + Succinate -> FADH2 + Fumarate + Menaquinol 7 | cytosol | - | k141_1_72 | -